AGORA2 Bacteroides nordii CL02T12C05: Reactions with no subsystem
Organism: Bacteroides nordii CL02T12C05
15 reactions and 5 genes.

1. ATP synthase (four protons for one ATP), periplasmatic (ATPS4pp)
   ADP [cytosol] + 4 H+ [periplasm] + phosphate [cytosol] => ATP [cytosol] + H2O [cytosol] + 3 H+ [cytosol]

2. cytochrome oxidase bd (ubiquinol-8: 2 protons), periplasmatic (CYTBDpp)
   2 H+ [cytosol] + 0.5 O2 [cytosol] + Ubiquinol-8 [cytosol] => H2O [cytosol] + 2 H+ [periplasm] + Ubiquinone-8 [cytosol]

3. Fe2 NAD oxidoreductase (FE2DH)
   2 Fe2+ + H+ + NAD+ <=> 2 Fe3+ + NADH  (cytosol)
   Genes: g.28918.CDS.1444
   MetaNetX MNXR7459

4. biomass274
   0.0030965 10-Formyltetrahydrofolate + 0.0030965 2-Demethylmenaquinone 8 + 0.0030965 5-Methyltetrahydrofolate + 0.0030965 acyl carrier protein + 0.025011 Peptidoglycan polymer (n subunits) + 0.0030965 Adenosylcobalamin + 0.42793 L-alanine + 0.0030965 S-Adenosyl-L-methionine + 0.2467 L-arginine + 0.20083 L-asparagine + 0.20083 L-aspartate + 40.1102 ATP + 0.0030965 calcium(2+) + 0.0030965 Chloride + 0.010648 cardiolipin (tetraoctadecanoyl, n-C18:0) + 0.010648 cardiolipin (14-methyl-hexadecanoyl, anteiso-C17) + 0.010648 cardiolipin (15-methyl-hexadecanoyl, iso-C17) + 0.0030965 CoA + 0.0030965 Co2+ + 0.025011 core oligosaccharide lipid A + 0.084104 CTP + 0.0030965 Cu2+ + 0.076146 L-cysteine + 0.018961 dATP + 0.013084 dCTP + 0.013084 dGTP + DNA replication + 0.02504 dTDP-L-rhamnose + 0.018961 dTTP + 0.0030965 FAD + 0.0030965 Fe2+ + 0.0030965 Fe3+ + 0.21909 L-glutamine + 0.21909 L-glutamate + 0.50987 Glycine + 0.0030965 Reduced glutathione + 0.13541 GTP + 35.5403 H2O + 0.079264 L-histidine + 0.2418 L-isoleucine + 0.0030965 potassium + 0.02504 KDO(2)-lipid IV(A) with laurate + 0.37539 L-leucine + 0.28544 L-lysine + 0.1278 L-methionine + 0.0030965 magnesium + 0.0030965 Mn2+ + 0.0030965 Menaquinone 8 + 0.0030965 NAD+ + 0.0030965 NADP+ + 0.010648 phosphatidylethanolamine (dioctadecanoyl, n-C18:0) + 0.010648 Phosphatidylethanolamine (14-methyl-hexadecanoyl, anteiso-C17) + 0.010648 Phosphatidylethanolamine (15-methyl-hexadecanoyl, iso-C17) + 0.010648 Phosphatidylglycerol (dioctadecanoyl, n-C18:0) + 0.010648 Phosphatidylglycerol (14-methyl-hexadecanoyl, anteiso-C17) + 0.010648 Phosphatidylglycerol (15-methyl-hexadecanoyl, iso-C17) + 0.15452 L-phenylalanine + 0.0030965 Protoheme + 0.18435 L-proline + Protein biosynthesis + 0.0030965 Putrescine + 0.0030965 Pyridoxal 5-phosphate + 0.0030965 Ubiquinone-8 + 0.0030965 Riboflavin + RNA transcription + 0.17946 L-serine + 0.0030965 Siroheme + 0.0030965 sulfate + 0.0030965 Spermidine + 0.0030965 5,6,7,8-Tetrahydrofolate + 0.0030965 Thiamine diphosphate + 0.21107 L-threonine + 0.047202 L-tryptophan + 0.12068 L-tyrosine + 0.025011 Undecaprenyl diphosphate + 0.090832 UTP + 0.35223 L-valine + 0.0030965 Zinc => 0.025011 Peptidoglycan polymer (n-1 subunits) + 40 ADP + 0.0030965 apoprotein + Produced biomass + 0.0030965 Cobinamide + 0.0030965 5,6-Dimethylbenzimidazole + 40 H+ + 39.9969 phosphate + 0.48461 Diphosphate  (cytosol)

5. flavin reductase (NAD) (FLVRx), EC 1.5.1.36, 1.5.1.41
   H+ + NADH + Riboflavin => NAD+ + Reduced riboflavin  (cytosol)
   Genes: g.28918.CDS.3552
   MetaNetX MNXR82867

6. hydrogen:ferredoxin oxidoreductase (HYD4), EC 1.12.7.2
   Reduced ferredoxin => Oxidized ferredoxin + Hydrogen  (cytosol)

7. hydrogenase (ubiquinone-8: 2 protons), periplasmatic (HYD1pp)
   Hydrogen [cytosol] + 2 H+ [cytosol] + Ubiquinone-8 [cytosol] => 2 H+ [periplasm] + Ubiquinol-8 [cytosol]

8. NADH dehydrogenase (ubiquinone-8 ) (NADH5), EC 1.6.5.3
   H+ + NADH + Ubiquinone-8 => NAD+ + Ubiquinol-8  (cytosol)
   Genes: g.28918.CDS.636 or g.28918.CDS.2305
   MetaNetX MNXR83430

9. NADH dehydrogenase (ubiquinone-8 & 3.5 protons), periplasmatic (NADH6pp)
   4.5 H+ [cytosol] + NADH [cytosol] + Ubiquinone-8 [cytosol] => 3.5 H+ [periplasm] + NAD+ [cytosol] + Ubiquinol-8 [cytosol]

10. NADH dehydrogenase (demethylmenaquinone-8 & 0 protons) (NADH9), EC 1.6.5.3
   2-Demethylmenaquinone 8 + H+ + NADH => 2-Demethylmenaquinol 8 + NAD+  (cytosol)
   Genes: g.28918.CDS.2305 or g.28918.CDS.636
   MetaNetX MNXR26765

11. Ammonia-forming cytochrome c nitrite reductase, periplasmic (Ubiquinol), periplasmatic (NO2rPuqpp)
   2 H+ [periplasm] + Nitrite [periplasm] + 3 Ubiquinol-8 [cytosol] => 2 H2O [periplasm] + Ammonium [periplasm] + 3 Ubiquinone-8 [cytosol]

12. Cytochrome c nitrite reductase (NTRIR5), EC 1.7.2.2
   6 Ferricytochrome c + 2 H2O + Ammonium <=> 6 Ferrocytochrome C + 8 H+ + Nitrite  (cytosol)
   Genes: g.28918.CDS.583
   MetaNetX MNXR93873

13. cytochrome oxidase bd (menaquinol-8: 2 protons), periplasmatic (CYTBD2pp)
   2 H+ [cytosol] + Menaquinol 8 [cytosol] + 0.5 O2 [cytosol] => H2O [cytosol] + 2 H+ [periplasm] + Menaquinone 8 [cytosol]

14. NADH dehydrogenase (menaquinone-8 & 0 protons) (NADH10), EC 1.6.5.3
   H+ + Menaquinone 8 + NADH => Menaquinol 8 + NAD+  (cytosol)
   Genes: g.28918.CDS.636 or g.28918.CDS.2305
   MetaNetX MNXR83428

15. Ammonia-forming cytochrome c nitrite reductase, periplasmic (Menaquinol), periplasmatic (NO2rPmqpp)
   2 H+ [periplasm] + 3 Menaquinol 8 [cytosol] + Nitrite [periplasm] => 2 H2O [periplasm] + 3 Menaquinone 8 [cytosol] + Ammonium [periplasm]

Genes: g.28918.CDS.1444, g.28918.CDS.3552, g.28918.CDS.636, g.28918.CDS.2305, g.28918.CDS.583